One subsystem of Phycisphaera-mikurensis (paromita98/RECONSTRUCTION-OF-GENOME-SCALE-METABOLIC-MODEL), a genome-scale metabolic model of Phycisphaera mikurensis: 42 reactions and 6 genes.

reaction | equation | compartment | EC | gene rule | PMID
Palmitoyl-CoA hydrolase | H2O + Palmitoyl-CoA => H+ + CoA + Palmitate | cytosol | 3.1.2.2 | - | -
Butyryl-[acyl-carrier protein]:malonyl-CoA C-acyltransferase(decarboxylating, oxoacyl- and enoyl-reducing) | H+ + NADH + But-2-enoyl-[acyl-carrier protein] => NAD + Butyryl-ACP | cytosol | 1.3.1.9 | NC_017080_1_2467609_2466803 | -
butyryl-[acyl-carrier protein]:malonyl-[acyl-carrier-protein] C-acyltransferase (decarboxylating) | H+ + Butyryl-ACP + Malonyl-acyl-carrierprotein- => CO2 + 3-Oxohexanoyl-[acp] + ACP | cytosol | 2.3.1.179, 2.3.1.41 | NC_017080_1_2032234_2031251 or NC_017080_1_2698857_2697613 or NC_017080_1_347468_346191 | -
(3R)-3-Hydroxyhexanoyl-[acyl-carrier-protein]:NADP+ oxidoreductase | NADP + D-3-Hydroxyhexanoyl-[acp] <=> H+ + NADPH + 3-Oxohexanoyl-[acp] | cytosol | 1.1.1.100 | NC_017080_1_2700291_2699545 | -
acetyl-CoA:[acyl-carrier-protein] S-acetyltransferase | Acetyl-CoA + ACP <=> CoA + Acetyl-ACP | cytosol | 2.3.1.180 | NC_017080_1_2032246_2031248 | -
Acyl-[acyl-carrier-protein]:malonyl-[acyl-carrier-protein] C-acyltransferase (decarboxylating) | H+ + Malonyl-acyl-carrierprotein- + Acetyl-ACP => CO2 + Acetoacetyl-ACP + ACP | cytosol | 2.3.1.179, 2.3.1.41 | NC_017080_1_2032234_2031251 or NC_017080_1_2698857_2697613 or NC_017080_1_347468_346191 | -
(3R)-3-Hydroxybutanoyl-[acyl-carrier protein]:NADP+ oxidoreductase | NADP + (R)-3-Hydroxybutanoyl-[acyl-carrier protein] <=> H+ + NADPH + Acetoacetyl-ACP | cytosol | 1.1.1.100 | NC_017080_1_2700291_2699545 | -
Malonyl-CoA:[acyl-carrier-protein] S-malonyltransferase | Malonyl-CoA + ACP => CoA + Malonyl-acyl-carrierprotein- | cytosol | 2.3.1.86 | - | -
Octanoyl-[acyl-carrier protein]:malonyl-[acyl-carrier-protein] C-acyltransferase (decarboxylating) | H+ + Octanoyl-ACP + Malonyl-acyl-carrierprotein- => CO2 + 3-oxodecanoyl-acp + ACP | cytosol | 2.3.1.179, 2.3.1.41 | NC_017080_1_2032234_2031251 or NC_017080_1_2698857_2697613 or NC_017080_1_347468_346191 | -
(3R)-3-Hydroxydecanoyl-[acyl-carrier-protein]:NADP+ oxidoreductase | H+ + NADPH + 3-oxodecanoyl-acp => NADP + (R)-3-Hydroxydecanoyl-[acyl-carrier protein] | cytosol | 1.1.1.100 | NC_017080_1_2700291_2699545 | -
(3R)-3-Hydroxybutanoyl-[acyl-carrier-protein] hydro-lyase | (R)-3-Hydroxydecanoyl-[acyl-carrier protein] <=> H2O + (2E)-Decenoyl-[acp] | cytosol | 2.3.1.86 | - | -
Decanoyl-[acyl-carrier protein]:malonyl-CoA C-acyltransferase(decarboxylating, oxoacyl- and enoyl-reducing) | H+ + NADH + (2E)-Decenoyl-[acp] => NAD + Decanoyl-ACP | cytosol | 1.3.1.9 | NC_017080_1_2467609_2466803 | -
Decanoyl-[acyl-carrier protein]:malonyl-[acyl-carrier-protein] C-acyltransferase (decarboxylating) | H+ + Decanoyl-ACP + Malonyl-acyl-carrierprotein- => CO2 + 3-oxododecanoyl-acp + ACP | cytosol | 2.3.1.179, 2.3.1.41 | NC_017080_1_2032234_2031251 or NC_017080_1_2698857_2697613 or NC_017080_1_347468_346191 | -
(3R)-3-Hydroxydodecanoyl-[acyl-carrier-protein]:NADP+ oxidoreductase | NADP + D-3-Hydroxydodecanoyl-[acp] <=> H+ + NADPH + 3-oxododecanoyl-acp | cytosol | 1.1.1.100 | NC_017080_1_2700291_2699545 | -
Tetradecanoyl-[acyl-carrier protein]:malonyl-[acyl-carrier-protein] C-acyltransferase (decarboxylating) | H+ + Myristoyl-ACP + Malonyl-acyl-carrierprotein- => CO2 + 3-oxohexadecanoyl-acp + ACP | cytosol | 2.3.1.179, 2.3.1.41 | NC_017080_1_2032234_2031251 or NC_017080_1_2698857_2697613 or NC_017080_1_347468_346191 | -
(3R)-3-Hydroxypalmitoyl-[acyl-carrier-protein]:NADP+ oxidoreductase | NADP + R-3-hydroxypalmitoyl-acyl-carrierprotein- <=> H+ + NADPH + 3-oxohexadecanoyl-acp | cytosol | 1.1.1.100 | NC_017080_1_2700291_2699545 | -
dodecanoyl-[acyl-carrier-protein]:malonyl-[acyl-carrier-protein] C-acyltransferase (decarboxylating) | H+ + Dodecanoyl-ACP + Malonyl-acyl-carrierprotein- => CO2 + 3-oxotetradecanoyl-acp + ACP | cytosol | 2.3.1.179, 2.3.1.41 | NC_017080_1_2032234_2031251 or NC_017080_1_2698857_2697613 or NC_017080_1_347468_346191 | -
(3R)-3-Hydroxytetradecanoyl-[acyl-carrier-protein]:NADP+ oxidoreductase | NADP + HMA <=> H+ + NADPH + 3-oxotetradecanoyl-acp | cytosol | 1.1.1.100 | NC_017080_1_2700291_2699545 | -
hexanoyl-[acyl-carrier protein]:malonyl-[acyl-carrier-protein] C-acyltransferase (decarboxylating) | H+ + Hexanoyl-ACP + Malonyl-acyl-carrierprotein- => CO2 + 3-oxooctanoyl-acp + ACP | cytosol | 2.3.1.179, 2.3.1.41 | NC_017080_1_2032234_2031251 or NC_017080_1_2698857_2697613 or NC_017080_1_347468_346191 | -
(3R)-3-Hydroxyoctanoyl-[acyl-carrier-protein]:NADP+ oxidoreductase | NADP + (R)-3-Hydroxyoctanoyl-[acyl-carrier protein] <=> H+ + NADPH + 3-oxooctanoyl-acp | cytosol | 1.1.1.100 | NC_017080_1_2700291_2699545 | -
Dodecanoyl-[acyl-carrier protein]:malonyl-CoA C-acyltransferase(decarboxylating, oxoacyl- and enoyl-reducing) | H+ + NADH + (2E)-Dodecenoyl-[acp] => NAD + Dodecanoyl-ACP | cytosol | 1.3.1.9 | NC_017080_1_2467609_2466803 | -
(3R)-3-Hydroxybutanoyl-[acyl-carrier-protein] hydro-lyase | D-3-Hydroxyhexanoyl-[acp] <=> H2O + (2E)-Hexenoyl-[acp] | cytosol | 2.3.1.86 | - | -
Hexanoyl-[acyl-carrier protein]:malonyl-CoA C-acyltransferase(decarboxylating, oxoacyl- and enoyl-reducing) | H+ + NADH + (2E)-Hexenoyl-[acp] => NAD + Hexanoyl-ACP | cytosol | 1.3.1.9 | NC_017080_1_2467609_2466803 | -
(3R)-3-Hydroxypalmitoyl-[acyl-carrier-protein] hydro-lyase | R-3-hydroxypalmitoyl-acyl-carrierprotein- <=> H2O + (2E)-Hexadecenoyl-[acp] | cytosol | 2.3.1.86 | - | -
Hexadecanoyl-[acyl-carrier protein]:malonyl-CoA C-acyltransferase(decarboxylating, oxoacyl- and enoyl-reducing) | H+ + NADH + (2E)-Hexadecenoyl-[acp] => NAD + hexadecanoyl-acp | cytosol | 1.3.1.9 | NC_017080_1_2467609_2466803 | -
(3R)-3-Hydroxybutanoyl-[acyl-carrier-protein] hydro-lyase | (R)-3-Hydroxyoctanoyl-[acyl-carrier protein] => H2O + (2E)-Octenoyl-[acp] | cytosol | 2.3.1.86 | - | -
Octanoyl-[acyl-carrier protein]:malonyl-CoA C-acyltransferase(decarboxylating, oxoacyl- and enoyl-reducing) | H+ + NADH + (2E)-Octenoyl-[acp] => NAD + Octanoyl-ACP | cytosol | 1.3.1.9 | NC_017080_1_2467609_2466803 | -
(3R)-3-Hydroxypalmitoyl-[acyl-carrier-protein] hydro-lyase | HMA <=> H2O + (2E)-Tetradecenoyl-[acp] | cytosol | 2.3.1.86 | - | -
Tetradecanoyl-[acyl-carrier protein]:malonyl-CoA C-acyltransferase(decarboxylating, oxoacyl- and enoyl-reducing) | H+ + NADH + (2E)-Tetradecenoyl-[acp] => NAD + Myristoyl-ACP | cytosol | 1.3.1.9 | NC_017080_1_2467609_2466803 | -
decanoyl-CoA hydrolase | H2O + Decanoyl-CoA => H+ + CoA + Decanoate | cytosol | 3.1.2.2 | - | -
lauroyl-CoA hydrolase | H2O + Lauroyl-CoA => H+ + CoA + ddca | cytosol | 3.1.2.2 | - | -
myristoyl-CoA hydrolase | H2O + Myristoyl-CoA => H+ + CoA + Myristic acid | cytosol | 3.1.2.2 | - | -
Stearoyl-CoA hydrolase | H2O + strcoa => H+ + CoA + ocdca | cytosol | 3.1.2.2 | - | -
Icosanoyl-CoA hydrolase | H2O + Icosanoyl-CoA => 2 H+ + CoA + Arachidic acid | cytosol | 3.1.2.2 | - | -
Oleoyl-CoA hydrolase | H2O + Oleoyl-CoA => H+ + CoA + Oleate | cytosol | 3.1.2.2 | - | -
Linoleoyl-CoA hydrolase | H2O + Linoleoyl-CoA => 2 H+ + CoA + Linoleate | cytosol | 3.1.2.2 | - | -
rxn11713 | H2O + alpha-Linolenoyl-CoA => 2 H+ + CoA + Linolenate | cytosol | 3.1.2.2 | - | -
rxn11714 | H2O + (5Z,8Z,11Z,14Z,17Z)-Icosapentaenoyl-CoA => 2 H+ + CoA + Eicosapentaenoic acid | cytosol | 3.1.2.2 | - | -
rxn11715 | H2O + (4Z,7Z,10Z,13Z,16Z,19Z)-Docosahexaenoyl-CoA => 2 H+ + CoA + Docosahexaenoic acid | cytosol | 3.1.2.2 | - | -
rxn11716 | H2O + gamma-Linolenoyl-CoA => 2 H+ + CoA + Gamolenic acid | cytosol | 3.1.2.2 | - | -
rxn11717 | H2O + 8,11,14-Icosatrienoyl-CoA => 2 H+ + CoA + 8,11,14-Icosatrienoate | cytosol | 3.1.2.2 | - | -
rxn11718 | H2O + Arachidonyl-CoA => 2 H+ + CoA + Arachidonate | cytosol | 3.1.2.2 | - | -

Genes: NC_017080_1_2467609_2466803, NC_017080_1_2700291_2699545, NC_017080_1_2032234_2031251, NC_017080_1_2698857_2697613, NC_017080_1_347468_346191, NC_017080_1_2032246_2031248

Subsystem: stearate biosynthesis III (fungi)